# Folate biosynthesis - Listeria monocytogenes CFSAN006122
KEGG pathway lmv00790
Organism: Listeria monocytogenes CFSAN006122 (Prokaryotes > Bacteria > Bacilli > Listeria)
The steps and any description are KEGG's general ones. This genome's genes are matched to them by orthology.
Class: Metabolism > Metabolism of cofactors and vitamins

Tetrahydrofolate biosynthesis, GTP => THF (module M00126, complete in this genome):
Step 1: GTP => Formamidopyrimidine nucleoside triphosphate. GTP + H2O <=> Formamidopyrimidine nucleoside triphosphate (R00428, EC 3.5.4.16). Catalysed by GTP cyclohydrolase IA: folE (Y193_05890).
Step 2: Formamidopyrimidine nucleoside triphosphate => 2,5-Diaminopyrimidine nucleoside triphosphate. Formamidopyrimidine nucleoside triphosphate + H2O <=> 2,5-Diaminopyrimidine nucleoside triphosphate + Formate (R05046, EC 3.5.4.16). Catalysed by GTP cyclohydrolase IA: folE.
Step 3: 2,5-Diaminopyrimidine nucleoside triphosphate <=> 2,5-Diamino-6-(5'-triphosphoryl-3',4'-trihydroxy-2'-oxopentyl)-amino-4-oxopyrimidine (R05048, EC 3.5.4.16). Catalysed by GTP cyclohydrolase IA: folE.
Step 4: 2,5-Diamino-6-(5'-triphosphoryl-3',4'-trihydroxy-2'-oxopentyl)-amino-4-oxopyrimidine => 7,8-Dihydroneopterin 3'-triphosphate. 7,8-Dihydroneopterin 3'-triphosphate + H2O <=> 2,5-Diamino-6-(5'-triphosphoryl-3',4'-trihydroxy-2'-oxopentyl)-amino-4-oxopyrimidine (R04639, EC 3.5.4.16). Catalysed by GTP cyclohydrolase IA: folE.
Step 5: 7,8-Dihydroneopterin 3'-triphosphate => Dihydroneopterin phosphate. 7,8-Dihydroneopterin 3'-triphosphate + H2O <=> Dihydroneopterin phosphate + Diphosphate (R04638, EC 3.6.1.67). Catalysed by dihydroneopterin triphosphate diphosphatase: Y193_02090.
Step 6: Dihydroneopterin phosphate => 7,8-Dihydroneopterin. Reaction R04621. No gene is listed for this step.
Step 7: 7,8-Dihydroneopterin => 6-(Hydroxymethyl)-7,8-dihydropterin. 7,8-Dihydroneopterin <=> Glycolaldehyde + 6-(Hydroxymethyl)-7,8-dihydropterin (R03504, EC 4.1.2.25). Catalysed by 7,8-dihydroneopterin aldolase/epimerase/oxygenase: folB (Y193_00090).
Step 8: 6-(Hydroxymethyl)-7,8-dihydropterin => 6-Hydroxymethyl-7,8-dihydropterin diphosphate. ATP + 6-(Hydroxymethyl)-7,8-dihydropterin <=> AMP + 6-Hydroxymethyl-7,8-dihydropterin diphosphate (R03503, EC 2.7.6.3). Catalysed by 2-amino-4-hydroxy-6-hydroxymethyldihydropteridine diphosphokinase: folK (Y193_00085).
Step 9: From the product of step 7: 6-(Hydroxymethyl)-7,8-dihydropterin => Dihydropteroate. 6-(Hydroxymethyl)-7,8-dihydropterin + 4-Aminobenzoate <=> Dihydropteroate + H2O (R03066, EC 2.5.1.15). Catalysed by dihydropteroate synthase: folP (Y193_00095).
Step 10: From the product of step 8: 6-Hydroxymethyl-7,8-dihydropterin diphosphate => Dihydropteroate. 6-Hydroxymethyl-7,8-dihydropterin diphosphate + 4-Aminobenzoate <=> Diphosphate + Dihydropteroate (R03067, EC 2.5.1.15). Catalysed by dihydropteroate synthase: folP.
Step 11: Dihydropteroate => Dihydrofolate. ATP + Dihydropteroate + L-Glutamate <=> ADP + Orthophosphate + Dihydrofolate (R02237, EC 6.3.2.12, 6.3.2.17). Catalysed by dihydrofolate synthase / folylpolyglutamate synthase: Y193_07945.
Step 12: Dihydrofolate <=> Tetrahydrofolate. Tetrahydrofolate + NAD+ <=> Dihydrofolate + NADH + H+ (R00936, EC 1.5.1.3). Catalysed by dihydrofolate reductase: Y193_06190. Alternatively: Tetrahydrofolate + NADP+ <=> Dihydrofolate + NADPH + H+ (R00939, EC 1.5.1.3). Catalysed by dihydrofolate reductase: Y193_06190.

Molybdenum cofactor biosynthesis, GTP => molybdenum cofactor (module M00880, complete in this genome):
Step 1: GTP => (8S)-3',8-Cyclo-7,8-dihydroguanosine 5'-triphosphate. GTP + S-Adenosyl-L-methionine + Reduced acceptor <=> (8S)-3',8-Cyclo-7,8-dihydroguanosine 5'-triphosphate + 5'-Deoxyadenosine + L-Methionine + Acceptor (R09394, EC 4.1.99.22). Catalysed by GTP 3',8-cyclase: moaA (Y193_10505).
Step 2: (8S)-3',8-Cyclo-7,8-dihydroguanosine 5'-triphosphate => Precursor Z. (8S)-3',8-Cyclo-7,8-dihydroguanosine 5'-triphosphate + H2O <=> Precursor Z + Diphosphate (R11372, EC 4.6.1.17). Catalysed by cyclic pyranopterin monophosphate synthase: moaC (Y193_10510).
Step 3: Precursor Z => Molybdopterin. Precursor Z + 2 Thiocarboxy-[sulfur-carrier protein] <=> Molybdopterin + 2 Sulfur-carrier protein (R09395, EC 2.8.1.12). Catalysed by molybdopterin synthase catalytic subunit: Y193_10520.
Step 4: Molybdopterin => Adenylated molybdopterin. ATP + Molybdopterin <=> Diphosphate + Adenylated molybdopterin (R09726, EC 2.7.7.75). Catalysed by molybdopterin adenylyltransferase: Y193_10500.
Step 5: Adenylated molybdopterin => Molybdoenzyme molybdenum cofactor. Adenylated molybdopterin + Molybdate <=> Molybdoenzyme molybdenum cofactor + AMP + H2O (R09735, EC 2.10.1.1). Catalysed by molybdopterin molybdotransferase: Y193_10530.

Further reactions:
* 7,8-Dihydroneopterin => 7,8-Dihydroxanthopterin. 7,8-Dihydroneopterin + Oxygen <=> 7,8-Dihydroxanthopterin + Formate + Glycolaldehyde (R11037, EC 1.13.11.81). Catalysed by 7,8-dihydroneopterin aldolase/epimerase/oxygenase: folB.
* 7,8-Dihydroneopterin <=> 7,8-Dihydromonapterin (R11073, EC 5.1.99.8). Catalysed by 7,8-dihydroneopterin aldolase/epimerase/oxygenase: folB.
* Dihydrofolate <=> Folate. Dihydrofolate + NAD+ <=> Folate + NADH + H+ (R02235, EC 1.5.1.3). Catalysed by dihydrofolate reductase: Y193_06190.
* Folate => Tetrahydrofolate. Tetrahydrofolate + 2 NAD+ <=> Folate + 2 NADH + 2 H+ (R00937, EC 1.5.1.3). Catalysed by dihydrofolate reductase: Y193_06190.
* Tetrahydrofolate <=> THF-L-glutamate. ATP + Tetrahydrofolate + L-Glutamate <=> ADP + Orthophosphate + THF-L-glutamate (R00942, EC 6.3.2.17). Catalysed by dihydrofolate synthase / folylpolyglutamate synthase: Y193_07945.
* Folate => Tetrahydrofolate. Tetrahydrofolate + 2 NADP+ <=> Folate + 2 NADPH + 2 H+ (R00940, EC 1.5.1.3). Catalysed by dihydrofolate reductase: Y193_06190.
* Dihydrofolate <=> Folate. Dihydrofolate + NADP+ <=> Folate + NADPH + H+ (R02236, EC 1.5.1.3). Catalysed by dihydrofolate reductase: Y193_06190.
* 7,8-Dihydrobiopterin => Tetrahydrobiopterin. Tetrahydrobiopterin + NADP+ <=> 7,8-Dihydrobiopterin + NADPH + H+ (R11765, EC 1.5.1.3). Catalysed by dihydrofolate reductase: Y193_06190.
* Molybdoenzyme molybdenum cofactor => Guanylyl molybdenum cofactor. Molybdoenzyme molybdenum cofactor + GTP <=> Guanylyl molybdenum cofactor + Diphosphate (R11581, EC 2.7.7.77). Catalysed by molybdenum cofactor guanylyltransferase: Y193_10550.
* Chorismate => 4-Amino-4-deoxychorismate. Chorismate + L-Glutamine <=> 4-Amino-4-deoxychorismate + L-Glutamate (R01716, EC 2.6.1.85). Catalysed by para-aminobenzoate synthetase / 4-amino-4-deoxychorismate lyase: pabB (Y193_01835).
* 4-Amino-4-deoxychorismate => 4-Aminobenzoate. 4-Amino-4-deoxychorismate <=> 4-Aminobenzoate + Pyruvate (R05553, EC 4.1.3.38). Catalysed by para-aminobenzoate synthetase / 4-amino-4-deoxychorismate lyase: pabB.
* THF-polyglutamate <=> THF-polyglutamate. ATP + THF-polyglutamate(n) + L-Glutamate <=> ADP + Orthophosphate + THF-polyglutamate(n+1) (R04241, EC 6.3.2.17). Catalysed by dihydrofolate synthase / folylpolyglutamate synthase: Y193_07945.

Modules complete in this genome:
* Tetrahydrofolate biosynthesis, GTP => THF (M00126)
* Molybdenum cofactor biosynthesis, GTP => molybdenum cofactor (M00880)
